L-lysine biosynthesis VI in Phenylobacterium zucineum
Subsystem of Phenylobacterium-zucineum (paromita98/RECONSTRUCTION-OF-GENOME-SCALE-METABOLIC-MODEL), a genome-scale metabolic model of Phenylobacterium zucineum. It holds 8 reactions and 6 genes.

1. ATP:L-aspartate 4-phosphotransferase (rxn00337_c0), EC 2.7.2.4
   ATP + L-Aspartate <-> ADP + 4-Phospho-L-aspartate  (cytosol)
   Genes: NC_011144_1_929450_928230
   KEGG R00480; MetaNetX MNXR96085

2. L-Aspartate-4-semialdehyde:NADP+ oxidoreductase (phosphorylating) (rxn01643_c0), EC 1.2.1.11
   Phosphate + NADP + L-Aspartate4-semialdehyde <-> H+ + NADPH + 4-Phospho-L-aspartate  (cytosol)
   Genes: NC_011144_1_93136_92144
   KEGG R02291; MetaNetX MNXR96039

3. L-Aspartate-4-semialdehyde hydro-lyase (adding pyruvate and cyclizing) (rxn01644_c0), EC 4.3.3.7, 4.2.1.52
   Pyruvate + L-Aspartate4-semialdehyde -> H+ + H2O + (2S,4S)-4-Hydroxy-2,3,4,5-tetrahydrodipicolinate  (cytosol)
   Genes: NC_011144_1_2116812_2115943

4. 2,3,4,5-Tetrahydrodipicolinate:NAD+ oxidoreductase (rxn02928_c0), EC 1.17.1.8, 1.3.1.26
   H+ + NADH + (2S,4S)-4-Hydroxy-2,3,4,5-tetrahydrodipicolinate -> H2O + NAD + tetrahydrodipicolinate  (cytosol)

5. 2,3,4,5-Tetrahydrodipicolinate:NADP+ oxidoreductase (rxn02929_c0), EC 1.17.1.8, 1.3.1.26
   H+ + NADPH + (2S,4S)-4-Hydroxy-2,3,4,5-tetrahydrodipicolinate -> H2O + NADP + tetrahydrodipicolinate  (cytosol)

6. LL-2,6-Diaminoheptanedioate 2-epimerase (rxn01974_c0), EC 5.1.1.7
   LL-2,6-Diaminopimelate <-> meso-2,6-Diaminopimelate  (cytosol)
   Genes: NC_011144_1_120623_121426
   KEGG R02735; MetaNetX MNXR97143

7. meso-2,6-diaminoheptanedioate carboxy-lyase (L-lysine-forming) (rxn00313_c0), EC 4.1.1.20
   H+ + meso-2,6-Diaminopimelate -> CO2 + L-Lysine  (cytosol)
   Genes: NC_011144_1_683848_682589
   KEGG R00451; MetaNetX MNXR97141

8. LL-2,6-diaminoheptanedioate:2-oxoglutarate aminotransferase (rxn07441_c0), EC 2.6.1.83
   2-Oxoglutarate + LL-2,6-Diaminopimelate -> H+ + H2O + L-Glutamate + tetrahydrodipicolinate  (cytosol)
   Genes: NC_011144_1_1853954_1852812
   KEGG R07613; MetaNetX MNXR97144

Genes: NC_011144_1_683848_682589, NC_011144_1_929450_928230, NC_011144_1_93136_92144, NC_011144_1_2116812_2115943, NC_011144_1_120623_121426, NC_011144_1_1853954_1852812